Nitrogen metabolism in Gardnerella vaginalis
Subsystem of 2702.472 (emmamglass/bacterialvaginosis_interactions), a genome-scale metabolic model of Gardnerella vaginalis. It holds 3 reactions and 5 genes.
The model file names no subsystems; reactions are grouped by the subsystem or pathway that their identifiers have in BiGG, VMH, KEGG or MetaCyc, so a group may be only a fragment of its pathway.
Gene identifiers with a prefix, such as gva:HMPREF0424_0918, appear to be sequence matches in KEGG and can belong to other species.

reaction | equation | compartment | EC | gene rule | PMID
ATP:carbamate phosphotransferase | Carbamate + ATP <=> ADP + Carbamoylphosphate | cytosol | 2.7.2.2 | gva:HMPREF0424_0918 or haxi:HAALTHF_04080n or gva:HMPREF0424_0917 | -
ammonium-hydroxide:NADP+ oxidoreductase | Nitrite + 3 NADH + 4 H+ => NH4OH + H2O + 3 NAD | cytosol | 1.7.1.4 | mah:MEALZ_2286 | -
reduced ferredoxin:dinitrogen oxidoreductase (ATP-hydrolysing) | N2 + 8 Reducedferredoxin + 16 H2O + 16 ATP <=> 8 Oxidizedferredoxin + H2 + 16 ADP + 16 Phosphate + 2 NH3 + 6 H+ | cytosol | 1.18.6.1 | mdv:C5Q96_04625 | -

Genes: gva:HMPREF0424_0918, haxi:HAALTHF_04080n, gva:HMPREF0424_0917, mah:MEALZ_2286, mdv:C5Q96_04625